Glyoxylate and dicarboxylate metabolism in an organism or community that the file does not name
Subsystem of SRR9220658.asm1 (Gibbons-Lab/2021_microbiome_course_data), a genome-scale metabolic model of an organism or community that the file does not name. It holds 5 reactions and 11 genes.
The model file names no subsystems; reactions are grouped by the subsystem or pathway that their identifiers have in BiGG, VMH, KEGG or MetaCyc, so a group may be only a fragment of its pathway.

- 4 Hydroxy 2 oxoglutarate <=> Glyoxylate + Pyruvate in the cytosol. 2-dehydro-3-deoxy-phosphogluconate aldolase (EC 4.1.3.16, 4.1.3.42), encoded by k141_82_29 or k141_93_242.
- Glyoxylate + H2O + NAD+ => 2 H+ + NADH + Oxalate in the cytosol. Glyoxylate oxidase, encoded by k141_203_178.
- Glycolate + O2 => Glyoxylate + Hydrogen peroxide in the cytosol. Glycolate oxidase (EC 1.1.3.15), encoded by k141_137_32 or (k141_137_33 and k141_137_34) or (k141_137_32 and k141_137_33 and k141_137_34).
- (R)-3-Hydroxybutyryl-CoA <=> Crotonoyl-CoA + H2O in the cytosol. (3R)-3-Hydroxybutanoyl-CoA hydro-lyase (EC 4.2.1.55), encoded by k141_168_203 or k141_168_243 or k141_168_244.
- 2-Hydroxy-3-oxopropanoate + H+ + NADPH => (R)-Glycerate + NADP+ in the cytosol. Tartronate semialdehyde reductase (NADP), encoded by k141_123_110 or k141_195_3.